Pyruvate metabolism in [Firmicutes] bacterium CAG:449 (metagenomic species pangenome msp_0886)
Subsystem of Gut microbiome atlas model msp_0886, a genome-scale metabolic model of [Firmicutes] bacterium CAG:449 (metagenomic species pangenome msp_0886). It holds 7 reactions.
The model file names no subsystems; reactions are grouped by the subsystem or pathway that their identifiers have in BiGG, VMH, KEGG or MetaCyc, so a group may be only a fragment of its pathway.

- PPi + AMP + Phosphoenolpyruvate → ATP + Phosphate + Pyruvate + H+ in the cytosol. ATP:pyruvate,orthophosphate phosphotransferase (EC 2.7.9.1), no gene assigned.
- CoA + Pyruvate → Acetyl-CoA + Formate in the cytosol. Acetyl-CoA:formate C-acetyltransferase (EC 2.3.1.54), no gene assigned.
- NAD + L-Malate ⇌ NADH + CO2 + Pyruvate in the cytosol. (S)-Malate:NADP+ oxidoreductase(oxaloacetate-decarboxylating) (EC 1.1.1.38, 1.1.1.39, 1.1.1.40, 4.1.1.3), no gene assigned.
- NADP + L-Malate ⇌ NADPH + CO2 + Pyruvate in the cytosol. (S)-Malate:NADP+ oxidoreductase(oxaloacetate-decarboxylating) (EC 1.1.1.38, 1.1.1.39, 1.1.1.40, 4.1.1.3), no gene assigned.
- NADH + Pyruvate + H+ → NAD + D-Lactate in the cytosol. (R)-Lactate:NAD+ oxidoreductase (EC 1.1.1.28), no gene assigned.
- Oxaloacetate + H+ → CO2 + Pyruvate in the cytosol. Oxaloacetate carboxy-lyase (EC 4.1.1.3), no gene assigned.
- Phosphoenolpyruvate + NDP → Pyruvate + NTP in the cytosol. NTP:pyruvate O2-phosphotransferase (EC 2.7.1.40), no gene assigned.